GCA_030296915.1 (dienerlab/2026_strain_course): pyruvate fermentation to butanoate
Organism: an organism or community that the file does not name
48 reactions and 11 genes.

1. Succinyl-CoA:acetyl-CoA C-acyltransferase (rxn00598_c0), EC 2.3.1.16, 2.3.1.9
   CoA + 3-Oxoadipyl-CoA -> Acetyl-CoA + Succinyl-CoA  (cytosol)
   Genes: AP028031_1_1643

2. Acetyl-CoA:acetyl-CoA C-acetyltransferase (rxn00178_c0), EC 2.3.1.16, 2.3.1.9
   2 Acetyl-CoA <-> CoA + Acetoacetyl-CoA  (cytosol)
   Genes: AP028031_1_1643

3. (S)-3-Hydroxybutanoyl-CoA:NAD+ oxidoreductase (rxn01451_c0), EC 1.1.1.35
   NAD + (S)-3-Hydroxybutyryl-CoA <-> H+ + NADH + Acetoacetyl-CoA  (cytosol)
   Genes: AP028031_1_1641

4. acetyl-CoA:propanoyl-CoA 2-C-acetyltransferase (rxn00676_c0), EC 2.3.1.16, 2.3.1.9
   Acetyl-CoA + Propionyl-CoA <-> CoA + 2-Methylacetoacetyl-CoA  (cytosol)
   Genes: AP028031_1_1643

5. butanoyl-CoA:acetyl-CoA C-butanoyltransferase (rxn00874_c0), EC 2.3.1.16, 2.3.1.9
   Acetyl-CoA + Butyryl-CoA <-> CoA + 3-Oxohexanoyl-CoA  (cytosol)
   Genes: AP028031_1_1643

6. (S)-Hydroxyhexanoyl-CoA:NAD+ oxidoreductase (rxn03249_c0), EC 1.1.1.35
   NAD + (S)-Hydroxyhexanoyl-CoA <-> H+ + NADH + 3-Oxohexanoyl-CoA  (cytosol)
   Genes: AP028031_1_1641

7. Octanoyl-CoA:acetyl-CoA C-acyltransferase (rxn02680_c0), EC 2.3.1.16, 2.3.1.9
   Acetyl-CoA + Octanoyl-CoA <-> CoA + 3-Oxodecanoyl-CoA  (cytosol)
   Genes: AP028031_1_1643

8. (S)-Hydroxydecanoyl-CoA:NAD+ oxidoreductase (rxn03244_c0), EC 1.1.1.35
   NAD + (S)-Hydroxydecanoyl-CoA <-> H+ + NADH + 3-Oxodecanoyl-CoA  (cytosol)
   Genes: AP028031_1_1641

9. myristoyl-CoA:acetylCoA C-myristoyltransferase (rxn02804_c0), EC 2.3.1.16, 2.3.1.9
   Acetyl-CoA + Myristoyl-CoA <-> CoA + 3-Oxopalmitoyl-CoA  (cytosol)
   Genes: AP028031_1_1643

10. (S)-3-Hydroxyhexadecanoyl-CoA:NAD+ oxidoreductase (rxn03239_c0), EC 1.1.1.35
   NAD + (S)-3-Hydroxyhexadecanoyl-CoA <-> H+ + NADH + 3-Oxopalmitoyl-CoA  (cytosol)
   Genes: AP028031_1_1641

11. Decanoyl-CoA:acetyl-CoA C-acyltransferase (rxn03243_c0), EC 2.3.1.16, 2.3.1.9
   Acetyl-CoA + Decanoyl-CoA <-> CoA + 3-Oxododecanoyl-CoA  (cytosol)
   Genes: AP028031_1_1643

12. (S)-3-Hydroxydodecanoyl-CoA:NAD+ oxidoreductase (rxn03242_c0), EC 1.1.1.35
   NAD + (S)-3-Hydroxydodecanoyl-CoA <-> H+ + NADH + 3-Oxododecanoyl-CoA  (cytosol)
   Genes: AP028031_1_1641

13. Hexanoyl-CoA:acetyl-CoA C-acyltransferase (rxn03248_c0), EC 2.3.1.16, 2.3.1.9
   Acetyl-CoA + Hexanoyl-CoA <-> CoA + 3-Oxooctanoyl-CoA  (cytosol)
   Genes: AP028031_1_1643

14. (S)-Hydroxyoctanoyl-CoA:NAD+ oxidoreductase (rxn03246_c0), EC 1.1.1.35
   NAD + (S)-Hydroxyoctanoyl-CoA <-> H+ + NADH + 3-Oxooctanoyl-CoA  (cytosol)
   Genes: AP028031_1_1641

15. rxn03796 (rxn03796_c0), EC 2.3.1.16, 2.3.1.9
   CoA + Benzoyl acetyl-CoA <-> H+ + Acetyl-CoA + Benzoyl-CoA  (cytosol)
   Genes: AP028031_1_1643

16. Acyl-CoA:acetyl-CoA C-acyltransferase (rxn05831_c0), EC 2.3.1.16, 2.3.1.9
   Acetyl-CoA + Acyl-CoA <-> CoA + 3-Oxoacyl-CoA  (cytosol)
   Genes: AP028031_1_1643

17. (3S)-3-Hydroxyacyl-CoA:NAD+ oxidoreductase (rxn06037_c0), EC 1.1.1.35
   NAD + (S)-3-Hydroxyacyl-CoA <-> H+ + NADH + 3-Oxoacyl-CoA  (cytosol)
   Genes: AP028031_1_1641

18. pyruvate ferredoxin oxidoreductase (rxn05938_c0), EC 1.2.7.1
   H+ + CO2 + Acetyl-CoA + 2 Reducedferredoxin <-> Pyruvate + CoA + 2 Oxidizedferredoxin  (cytosol)
   Genes: AP028031_1_1271 and AP028031_1_1272

19. PDH2 (rxn10951_c0), EC 1.2.7.1
   2 H+ + Pyruvate + CoA + FMN -> CO2 + Acetyl-CoA + FMNH2  (cytosol)
   Genes: AP028031_1_1271 and AP028031_1_1272

20. Lauroyl-CoA:acetyl-CoA C-acyltransferase (rxn06510_c0), EC 2.3.1.16, 2.3.1.9
   Acetyl-CoA + Lauroyl-CoA <-> CoA + 3-Oxotetradecanoyl-CoA  (cytosol)
   Genes: AP028031_1_1643

21. (S)-3-Hydroxytetradecanoyl-CoA:NAD+ oxidoreductase (rxn06777_c0), EC 1.1.1.35
   H+ + NADH + 3-Oxotetradecanoyl-CoA -> NAD + (S)-3-Hydroxytetradecanoyl-CoA  (cytosol)
   Genes: AP028031_1_1641

22. rxn07681 (rxn07681_c0), EC 2.3.1.16, 2.3.1.9
   Acetyl-CoA + OPC6-CoA <-> CoA + 3-Oxo-OPC8-CoA  (cytosol)
   Genes: AP028031_1_1643

23. rxn07680 (rxn07680_c0), EC 1.1.1.35
   NAD + 3-Hydroxy-OPC8-CoA <-> H+ + NADH + 3-Oxo-OPC8-CoA  (cytosol)
   Genes: AP028031_1_1641

24. rxn07685 (rxn07685_c0), EC 2.3.1.16, 2.3.1.9
   Acetyl-CoA + OPC4-CoA <-> CoA + 3-Oxo-OPC6-CoA  (cytosol)
   Genes: AP028031_1_1643

25. rxn07684 (rxn07684_c0), EC 1.1.1.35
   NAD + 3-Hydroxy-OPC6-CoA <-> H+ + NADH + 3-Oxo-OPC6-CoA  (cytosol)
   Genes: AP028031_1_1641

26. rxn07689 (rxn07689_c0), EC 2.3.1.16, 2.3.1.9
   Acetyl-CoA + (+)-7-Isojasmonic acid CoA <-> CoA + 3-Oxo-OPC4-CoA  (cytosol)
   Genes: AP028031_1_1643

27. rxn07688 (rxn07688_c0), EC 1.1.1.35
   NAD + 3-Hydroxy-OPC4-CoA <-> H+ + NADH + 3-Oxo-OPC4-CoA  (cytosol)
   Genes: AP028031_1_1641

28. rxn07727 (rxn07727_c0), EC 2.3.1.16, 2.3.1.9
   Acetyl-CoA + (4Z,7Z,10Z,13Z,16Z,19Z)-Docosahexaenoyl-CoA <-> CoA + (6Z,9Z,12Z,15Z,18Z,21Z)-3-Oxotetracosahexa-6,9,12,15,18,21-enoyl-CoA  (cytosol)
   Genes: AP028031_1_1643

29. rxn07743 (rxn07743_c0), EC 2.3.1.16, 2.3.1.9
   Acetyl-CoA + (4Z,7Z,10Z,13Z,16Z)-Docosapentaenoyl-CoA <-> CoA + (6Z,9Z,12Z,15Z,18Z)-3-Oxotetracosapenta-6,9,12,15,18-enoyl-CoA  (cytosol)
   Genes: AP028031_1_1643

30. 7-methyl-3-oxo-6-octenoyl-CoA:acetyl-CoA C-acyltransferase (rxn07880_c0), EC 2.3.1.16, 2.3.1.9
   CoA + 7-Methyl-3-oxo-6-octenoyl-CoA <-> Acetyl-CoA + 5-Methylhex-4-enoyl-CoA  (cytosol)
   Genes: AP028031_1_1643

31. 3-methylcrotonyl-CoA:acetyl-CoA C-acyltransferase (rxn07884_c0), EC 2.3.1.16, 2.3.1.9
   CoA + 5-Methyl-3-oxo-4-hexenoyl-CoA <-> H+ + Acetyl-CoA + Dimethylacryloyl-CoA  (cytosol)
   Genes: AP028031_1_1643

32. 2-oxobutanoate:ferredoxin 2-oxidoreductase (CoA-propionylating) (rxn05940_c0), EC 1.2.7.1
   CoA + 2-Oxobutyrate + 2 Oxidizedferredoxin -> H+ + CO2 + Propionyl-CoA + 2 Reducedferredoxin  (cytosol)
   Genes: AP028031_1_1272

33. Butyryl-CoA dehydrogenase (Etf complex) (rxn90001_c0), EC 1.3.1.109
   2 NADH + Crotonyl-CoA + 2 Oxidizedferredoxin -> 2 NAD + Butyryl-CoA + 2 Reducedferredoxin  (cytosol)
   Genes: AP028031_1_1398 or AP028031_1_1638 or AP028031_1_1639 or AP028031_1_478 or AP028031_1_512 or AP028031_1_513

34. ATP:butanoate 1-phosphotransferase (rxn01236_c0), EC 2.7.2.7, 2.7.2.1, 2.7.2.15, 2.7.2.14
   ATP + Butyrate <-> ADP + Butanoylphosphate  (cytosol)

35. (S)-3-Hydroxybutanoyl-CoA hydro-lyase (rxn02167_c0), EC 4.2.1.150
   (S)-3-Hydroxybutyryl-CoA <-> H2O + Crotonyl-CoA  (cytosol)
   Genes: AP028031_1_1642

36. (3R)-3-Hydroxybutanoyl-CoA hydro-lyase (rxn02168_c0), EC 4.2.1.150
   (R)-3-Hydroxybutanoyl-CoA <-> H2O + Crotonyl-CoA  (cytosol)
   Genes: AP028031_1_1642

37. rxn03874 (rxn03874_c0), EC 4.2.1.150
   H2O + H+ + Crotonyl-CoA <-> 3-Hydroxybutanoyl-CoA  (cytosol)
   Genes: AP028031_1_1642

38. ATP:branched-chain-fatty-acid 1-phosphotransferase (rxn02812_c0), EC 2.7.2.7, 2.7.2.1, 2.7.2.15, 2.7.2.14
   H+ + ATP + Isobutyrate <-> ADP + 2-Methylpropionyl phosphate  (cytosol)

39. 3alpha,7alpha,24-trihydroxy-5beta-cholestanoyl-CoA:NAD+ oxidoreductase (rxn03287_c0), EC 1.1.1.35
   NAD + 3alpha,7alpha,24-Trihydroxy-5beta-cholestanoyl-CoA <-> H+ + NADH + 3alpha,7alpha-Dihydroxy-5beta-24-oxocholestanoyl-CoA  (cytosol)
   Genes: AP028031_1_1641

40. acetyl-CoA C-acyltransferase, putative / 3-ketoacyl-CoA thiolase, putative (rxn03288_c0), EC 2.3.1.16, 2.3.1.9
   CoA + 3alpha,7alpha-Dihydroxy-5beta-24-oxocholestanoyl-CoA -> Propionyl-CoA + Chenodeoxyglycocholoyl-CoA  (cytosol)
   Genes: AP028031_1_1643

41. 3alpha,7alpha,12alpha,24-tetrahydroxy-5beta-cholestanoyl-CoA:NAD+ oxidoreductase (rxn03289_c0), EC 1.1.1.35
   NAD + 3alpha,7alpha,12alpha,24-Tetrahydroxy-5beta-cholestanoyl-CoA <-> H+ + NADH + 3alpha,7alpha,12alpha-Trihydroxy-5beta-24-oxocholestanoyl-CoA  (cytosol)
   Genes: AP028031_1_1641

42. 3alpha,7alpha,12alpha,24-tetrahydroxy-5beta-cholestanoyl-CoA:NAD+ oxidoreductase (rxn15495_c0), EC 1.1.1.35
   NAD + (24R,25R)-3alpha,7alpha,12alpha,24-Tetrahydroxy-5beta-cholestan-26- oyl-CoA <-> H+ + NADH + 3alpha,7alpha,12alpha-Trihydroxy-5beta-24-oxocholestanoyl-CoA  (cytosol)
   Genes: AP028031_1_1641

43. (3S)-3-Hydroxyacyl-CoA:NAD+ oxidoreductase (rxn03860_c0), EC 1.1.1.35
   NAD + (Hydroxymethylphenyl)succinyl-CoA <-> H+ + NADH + Benzoylsuccinyl-CoA  (cytosol)
   Genes: AP028031_1_1641

44. (S)-3-hydroxyacyl-CoA:NAD+ oxidoreductase (rxn04750_c0), EC 1.1.1.35
   H+ + NADH + 3-Oxoadipyl-CoA -> NAD + (3S)-3-Hydroxyadipyl-CoA  (cytosol)
   Genes: AP028031_1_1641

45. 3-hydroxy-5-methylhex-4-enoyl-CoA:NAD+ oxidoreductase (rxn07883_c0), EC 1.1.1.35
   NAD + 3-Hydroxy-5-methylhex-4-enoyl-CoA <-> H+ + NADH + 5-Methyl-3-oxo-4-hexenoyl-CoA  (cytosol)
   Genes: AP028031_1_1641

46. 3-hydroxyacyl-CoA dehydrogenase (3-oxooctadecanoyl-CoA) (rxn08700_c0), EC 1.1.1.35
   NAD + (S)-3-Hydroxyoctadecanoyl-CoA -> H+ + NADH + 3-Oxostearoyl-CoA  (cytosol)
   Genes: AP028031_1_1641

47. 3-ketoacyl-CoA thiolase (rxn08767_c0), EC 2.3.1.16, 2.3.1.9
   CoA + 3-Oxostearoyl-CoA -> H+ + Acetyl-CoA + Palmitoyl-CoA  (cytosol)
   Genes: AP028031_1_1643

48. 3-Hydroxy-2-methylpropanoate:NAD+ oxidoreductase (rxn15510_c0), EC 1.1.1.35
   NAD + (2R)-3-hydroxy-2-methylpropanoate <-> H+ + NADH + (2S)-2-methyl-3-oxopropanoate  (cytosol)
   Genes: AP028031_1_1641

Genes: AP028031_1_1643, AP028031_1_1641, AP028031_1_1642, AP028031_1_1271, AP028031_1_1272, AP028031_1_1398, AP028031_1_1638, AP028031_1_1639, AP028031_1_478, AP028031_1_512, AP028031_1_513